One subsystem of 115544.0 (lanl/friendlyNets), a genome-scale metabolic model of Parasporobacterium paucivorans: 14 reactions and 9 genes.
The model file names no subsystems; reactions are grouped by the subsystem or pathway that their identifiers have in BiGG, VMH, KEGG or MetaCyc, so a group may be only a fragment of its pathway.

- Pyruvate + L-Aspartate4-semialdehyde ⇌ (2S,4S)-4-Hydroxy-2,3,4,5-tetrahydrodipicolinate + H2O + H+ in the cytosol. L-aspartate-4-semialdehyde hydro-lyase [adding pyruvate and cyclizing; (2S,4S)-4-hydroxy-2,3,4,5-tetrahydrodipicolinate-forming] (EC 4.3.3.7), encoded by SHI58356.1.
- H2O + NADP + tetrahydrodipicolinate ⇌ NADPH + H+ + (2S,4S)-4-Hydroxy-2,3,4,5-tetrahydrodipicolinate in the cytosol. 2,3,4,5-tetrahydrodipicolinate:NADP+ 4-oxidoreductase, encoded by SHI58311.1.
- H2O + NAD + tetrahydrodipicolinate ⇌ NADH + H+ + (2S,4S)-4-Hydroxy-2,3,4,5-tetrahydrodipicolinate in the cytosol. 2,3,4,5-tetrahydrodipicolinate:NAD+ 4-oxidoreductase (EC 1.17.1.8), encoded by SHI58311.1.
- L-2-Amino-6-oxopimelate → H2O + H+ + tetrahydrodipicolinate in the cytosol. rxn03012 (EC 3.5.99.-), no gene assigned.
- NADP + tetrahydrodipicolinate ⇌ NADPH + H+ + Dihydrodipicolinate in the cytosol. 2,3,4,5-Tetrahydrodipicolinate:NADP+ oxidoreductase (EC 1.3.1.26), encoded by SHI58311.1.
- H2O + Acetyl-CoA + tetrahydrodipicolinate → CoA + L-2-Acetamido-6-oxopimelate in the cytosol. Acetyl-CoA:L-2,3,4,5-tetrahydrodipicolinate N2-acetyltransferase (EC 2.3.1.89), no gene assigned.
- L-2-Acetamido-6-oxopimelate + L-Glutamate → N-acetyl-LL-2,6-diaminopimelate + 2-Oxoglutarate in the cytosol. Acetyl-L,L-diaminopimelate aminotransferase (EC 2.6.1.-), no gene assigned.
- 2-Oxoglutarate + LL-2,6-Diaminopimelate → tetrahydrodipicolinate + H2O + L-Glutamate + H+ in the cytosol. LL-2,6-diaminoheptanedioate:2-oxoglutarate aminotransferase (EC 2.6.1.83), encoded by SHJ18078.1.
- H2O + Acetyl-CoA + 2-Oxoglutarate → Homocitrate + CoA + H+ in the cytosol. acetyl-CoA:2-oxoglutarate C-acetyltransferase (thioester-hydrolysing, carboxymethyl forming) (EC 2.3.3.14, 4.1.3.21), encoded by SHJ34614.1 or SHJ34569.1.
- H2O + N-acetyl-LL-2,6-diaminopimelate → Acetate + LL-2,6-Diaminopimelate in the cytosol. N6-Acetyl-LL-2,6-diaminoheptanedioate amidohydrolase (EC 3.5.1.47), no gene assigned.
- LL-2,6-Diaminopimelate ⇌ meso-2,6-Diaminopimelate in the cytosol. LL-2,6-Diaminoheptanedioate 2-epimerase (EC 5.1.1.7), encoded by SHI88530.1.
- UDP-N-acetylmuramoyl-L-alanyl-D-glutamate + ATP + meso-2,6-Diaminopimelate → ADP + Phosphate + H+ + UDP-N-acetylmuramoyl-L-alanyl-D-gamma-glutamyl-meso-2-6-diaminopimelate in the cytosol. UDP-N-acetylmuramoyl-L-alanyl-D-glutamate:(L)-meso-2,6-diaminoheptanedioate gamma-ligase (ADP-forming) (EC 6.3.2.13), encoded by SHI88492.1.
- ATP + Ala-Ala + UDP-N-acetylmuramoyl-L-alanyl-D-gamma-glutamyl-meso-2-6-diaminopimelate → ADP + Phosphate + H+ + UDP-N-acetylmuramoyl-L-alanyl-D-glutamyl-6-carboxy-L-lysyl-D-alanyl- D-alanine in the cytosol. UDP-N-acetylmuramoyl-L-alanyl-D-glutamyl-meso-2,6-diaminoheptanedioate:D-alanyl-D-alanine ligase(ADP-forming) (EC 6.3.2.10, 6.3.2.15), encoded by SHI34531.1.
- H+ + meso-2,6-Diaminopimelate → CO2 + L-Lysine in the cytosol. meso-2,6-diaminoheptanedioate carboxy-lyase (L-lysine-forming) (EC 4.1.1.20), encoded by SHI34937.1.

Genes: SHI88530.1, SHI88492.1, SHI34937.1, SHJ18078.1, SHI34531.1, SHI58311.1, SHJ34614.1, SHJ34569.1, SHI58356.1

Subsystem: Lysine biosynthesis